One subsystem of NT5074 (franciscozorrilla/melanie_screen_GEMs), a genome-scale metabolic model of an organism or community that the file does not name: 36 reactions and 16 genes.
The model file names no subsystems; reactions are grouped by the subsystem or pathway that their identifiers have in BiGG, VMH, KEGG or MetaCyc, so a group may be only a fragment of its pathway.

reaction | equation | compartment | EC | gene rule | PMID
Acetyl-CoA C-acyltransferase (butanoyl-CoA) (r) | Acetyl-CoA + Butanoyl-CoA <=> 3-Oxohexanoyl-CoA + Coenzyme A | cytosol | 2.3.1.9 | - | -
Acetyl-CoA C-acyltransferase (dodecanoyl-CoA) (r) | Acetyl-CoA + Dodecanoyl-CoA (n-C12:0CoA) <=> 3-Oxotetradecanoyl-CoA + Coenzyme A | cytosol | 2.3.1.9 | - | -
3-hydroxyacyl-CoA dehydrogenase (3-oxotetradecanoyl-CoA) | 3-Oxotetradecanoyl-CoA + H+ + Nicotinamide adenine dinucleotide - reduced <=> (S)-3-Hydroxytetradecanoyl-CoA + Nicotinamide adenine dinucleotide | cytosol | 1.1.1.35 | - | -
3-hydroxyacyl-CoA dehydratase (3-hydroxytetradecanoyl-CoA) | (S)-3-Hydroxytetradecanoyl-CoA <=> H2O + Trans-Tetradec-2-enoyl-CoA | cytosol | 4.2.1.74 | - | -
Acyl-CoA dehydrogenase (tetradecanoyl-CoA) | Flavin adenine dinucleotide oxidized + Tetradecanoyl-CoA (n-C14:0CoA) <=> Flavin adenine dinucleotide reduced + Trans-Tetradec-2-enoyl-CoA | cytosol | 1.3.99.3 | NZ_CP050956_1_47 | -
3-cis-2-trans-enoyl-CoA isomerase | Tetradecenoyl-CoA (n-C14:1CoA) <=> Trans-Tetradec-2-enoyl-CoA | cytosol | 5.3.3.8 | - | -
Acetyl-CoA C-acyltransferase (tetradecanoyl-CoA) (r) | Acetyl-CoA + Tetradecanoyl-CoA (n-C14:0CoA) <=> 3-Oxohexadecanoyl-CoA + Coenzyme A | cytosol | 2.3.1.9 | - | -
Acetyl-CoA carboxylase | Acetyl-CoA + ATP + Bicarbonate => ADP + H+ + Malonyl-CoA + Phosphate | cytosol | 6.4.1.2 | NZ_CP050956_1_1923 or NZ_CP050956_1_2584 or NZ_CP050956_1_2687 or (NZ_CP050956_1_1031 and NZ_CP050956_1_2584) or (NZ_CP050956_1_2585 and NZ_CP050956_1_3201) | -
Malonyl-CoA-ACP transacylase | Acyl carrier protein + Malonyl-CoA <=> Coenzyme A + Malonyl-[acyl-carrier protein] | cytosol | 2.3.1.86 | NZ_CP050956_1_1314 or NZ_CP050956_1_2919 | -
Fatty acid biosynthesis (n-C12:0) | Acetoacetyl-ACP + 14 H+ + 4 Malonyl-[acyl-carrier protein] + 10 Nicotinamide adenine dinucleotide phosphate - reduced => 4 Acyl carrier protein + 4 CO2 + Dodecanoyl-ACP (n-C12:0ACP) + 5 H2O + 10 Nicotinamide adenine dinucleotide phosphate | cytosol | - | NZ_CP050956_1_2167 | -
Acetyl-CoA ACP transacylase | Acyl carrier protein + Acetyl-CoA <=> Acetyl-ACP + Coenzyme A | cytosol | 2.3.1.86 | NZ_CP050956_1_1314 or NZ_CP050956_1_1315 or NZ_CP050956_1_2164 or NZ_CP050956_1_3998 or NZ_CP050956_1_915 | -
Beta-ketoacyl-ACP synthase | Acetyl-ACP + H+ + Malonyl-[acyl-carrier protein] => Acyl carrier protein + Acetoacetyl-ACP + CO2 | cytosol | 2.3.1.86 | NZ_CP050956_1_1315 or NZ_CP050956_1_2164 or NZ_CP050956_1_915 | -
Fatty acid biosynthesis (n-C14:0) | Acetoacetyl-ACP + 17 H+ + 5 Malonyl-[acyl-carrier protein] + 12 Nicotinamide adenine dinucleotide phosphate - reduced => 5 Acyl carrier protein + 5 CO2 + 6 H2O + Myristoyl-ACP (n-C14:0ACP) + 12 Nicotinamide adenine dinucleotide phosphate | cytosol | - | NZ_CP050956_1_2167 | -
Fatty acid biosynthesis (n-C14:1) | Acetoacetyl-ACP + 16 H+ + 5 Malonyl-[acyl-carrier protein] + 11 Nicotinamide adenine dinucleotide phosphate - reduced => 5 Acyl carrier protein + 5 CO2 + 6 H2O + 11 Nicotinamide adenine dinucleotide phosphate + Cis-tetradec-7-enoyl-[acyl-carrier protein] (n-C14:1) | cytosol | - | NZ_CP050956_1_2167 | -
Fatty acid biosynthesis (n-C16:0) | Acetoacetyl-ACP + 20 H+ + 6 Malonyl-[acyl-carrier protein] + 14 Nicotinamide adenine dinucleotide phosphate - reduced => 6 Acyl carrier protein + 6 CO2 + 7 H2O + 14 Nicotinamide adenine dinucleotide phosphate + Palmitoyl-ACP (n-C16:0ACP) | cytosol | - | NZ_CP050956_1_2167 | -
Fatty acid biosynthesis (n-C16:1) | Acetoacetyl-ACP + 19 H+ + 6 Malonyl-[acyl-carrier protein] + 13 Nicotinamide adenine dinucleotide phosphate - reduced => 6 Acyl carrier protein + 6 CO2 + 7 H2O + Cis-hexadec-9-enoyl-[acyl-carrier protein] (n-C16:1) + 13 Nicotinamide adenine dinucleotide phosphate | cytosol | - | NZ_CP050956_1_2167 | -
Fatty acid biosynthesis (n-C18:1) | Acetoacetyl-ACP + 22 H+ + 7 Malonyl-[acyl-carrier protein] + 15 Nicotinamide adenine dinucleotide phosphate - reduced => 7 Acyl carrier protein + 7 CO2 + 8 H2O + 15 Nicotinamide adenine dinucleotide phosphate + Cis-octadec-11-enoyl-[acyl-carrier protein] (n-C18:1) | cytosol | - | NZ_CP050956_1_2167 | -
3-hydroxy-myristoyl-ACP synthesis | Dodecanoyl-ACP (n-C12:0ACP) + 2 H+ + Malonyl-[acyl-carrier protein] + Nicotinamide adenine dinucleotide phosphate - reduced => (R)-3-Hydroxytetradecanoyl-[acyl-carrier protein] + Acyl carrier protein + CO2 + Nicotinamide adenine dinucleotide phosphate | cytosol | - | NZ_CP050956_1_1315 or NZ_CP050956_1_2167 or (NZ_CP050956_1_130 and NZ_CP050956_1_1315) or (NZ_CP050956_1_1315 and NZ_CP050956_1_3997) | -
Beta-ketoacyl-ACP synthase (2) | Acetyl-CoA + H+ + Malonyl-[acyl-carrier protein] => Acetoacetyl-ACP + CO2 + Coenzyme A | cytosol | 2.3.1.180 | NZ_CP050956_1_1315 or NZ_CP050956_1_2164 or NZ_CP050956_1_3998 or NZ_CP050956_1_915 | -
Malonyl-ACP decarboxylase | H+ + Malonyl-[acyl-carrier protein] => Acetyl-ACP + CO2 | cytosol | 4.1.1.87 | NZ_CP050956_1_1315 or NZ_CP050956_1_2164 or NZ_CP050956_1_915 | -
Acyl-CoA dehydrogenase (butanoyl-CoA) | Butanoyl-CoA + Flavin adenine dinucleotide oxidized <=> Crotonoyl-CoA + Flavin adenine dinucleotide reduced | cytosol | 1.3.99.3 | NZ_CP050956_1_47 | -
Acyl-CoA dehydrogenase (hexanoyl-CoA) | Flavin adenine dinucleotide oxidized + Hexanoyl-CoA (n-C6:0CoA) <=> Flavin adenine dinucleotide reduced + Trans-Hex-2-enoyl-CoA | cytosol | 1.3.99.3 | NZ_CP050956_1_47 | -
3-hydroxyacyl-CoA dehydratase (3-hydroxyhexanoyl-CoA) | (S)-3-Hydroxyhexanoyl-CoA <=> H2O + Trans-Hex-2-enoyl-CoA | cytosol | 4.2.1.74 | - | -
Acyl-CoA dehydrogenase (octanoyl-CoA) | Flavin adenine dinucleotide oxidized + Octanoyl-CoA (n-C8:0CoA) <=> Flavin adenine dinucleotide reduced + Trans-Oct-2-enoyl-CoA | cytosol | 1.3.99.3 | NZ_CP050956_1_47 | -
3-hydroxyacyl-CoA dehydratase (3-hydroxyoctanoyl-CoA) | (S)-3-Hydroxyoctanoyl-CoA <=> H2O + Trans-Oct-2-enoyl-CoA | cytosol | 4.2.1.74 | - | -
Acyl-CoA dehydrogenase (decanoyl-CoA) | Decanoyl-CoA (n-C10:0CoA) + Flavin adenine dinucleotide oxidized <=> Trans-Dec-2-enoyl-CoA + Flavin adenine dinucleotide reduced | cytosol | 1.3.99.3 | NZ_CP050956_1_47 | -
Acyl-CoA dehydrogenase (dodecanoyl-CoA) | Dodecanoyl-CoA (n-C12:0CoA) + Flavin adenine dinucleotide oxidized => Trans-Dodec-2-enoyl-CoA + Flavin adenine dinucleotide reduced | cytosol | 1.3.99.3 | NZ_CP050956_1_47 | -
3-hydroxyacyl-CoA dehydratase (3-hydroxydodecanoyl-CoA) | (S)-3-Hydroxydodecanoyl-CoA <=> Trans-Dodec-2-enoyl-CoA + H2O | cytosol | 4.2.1.74 | - | -
Acyl-CoA dehydrogenase (hexadecanoyl-CoA) | Flavin adenine dinucleotide oxidized + Palmitoyl-CoA (n-C16:0CoA) <=> Flavin adenine dinucleotide reduced + Trans-Hexadec-2-enoyl-CoA | cytosol | 1.3.99.3 | NZ_CP050956_1_47 | -
3-cis-2-trans-enoyl-CoA isomerase | Hexadecenoyl-CoA (n-C16:1CoA) <=> Trans-Hexadec-2-enoyl-CoA | cytosol | 5.3.3.8 | - | -
3-hydroxyacyl-CoA dehydratase (3-hydroxyhexadecanoyl-CoA) | (S)-3-Hydroxyhexadecanoyl-CoA <=> H2O + Trans-Hexadec-2-enoyl-CoA | cytosol | 4.2.1.74 | - | -
Acyl-CoA dehydrogenase (octadecanoyl-CoA) | Flavin adenine dinucleotide oxidized + Stearoyl-CoA (n-C18:0CoA) <=> Flavin adenine dinucleotide reduced + Trans-Octadec-2-enoyl-CoA | cytosol | - | NZ_CP050956_1_47 | -
3-cis-2-trans-enoyl-CoA isomerase | Octadecenoyl-CoA (n-C18:1CoA) <=> Trans-Octadec-2-enoyl-CoA | cytosol | 5.3.3.8 | - | -
3-hydroxyacyl-CoA dehydrogenase (3-oxohexanoyl-CoA) | (S)-3-Hydroxyhexanoyl-CoA + Nicotinamide adenine dinucleotide => 3-Oxohexanoyl-CoA + H+ + Nicotinamide adenine dinucleotide - reduced | cytosol | 1.1.1.35 | - | -
3-hydroxyacyl-CoA dehydrogenase (3-oxododecanoyl-CoA) | (S)-3-Hydroxydodecanoyl-CoA + Nicotinamide adenine dinucleotide => 3-Oxododecanoyl-CoA + H+ + Nicotinamide adenine dinucleotide - reduced | cytosol | 1.1.1.35 | - | -
3-hydroxyacyl-CoA dehydrogenase (3-oxohexadecanoyl-CoA) | (S)-3-Hydroxyhexadecanoyl-CoA + Nicotinamide adenine dinucleotide => 3-Oxohexadecanoyl-CoA + H+ + Nicotinamide adenine dinucleotide - reduced | cytosol | 1.1.1.35 | - | -

Subsystem: Membrane Lipid Metabolism